I2R16 (sirno/misosoup): Transport, Outer Membrane Porin
Organism: an organism or community that the file does not name
76 reactions and 4 genes.
The model file names no subsystems; reactions are grouped by the subsystem or pathway that their identifiers have in BiGG, VMH, KEGG or MetaCyc, so a group may be only a fragment of its pathway.

1. 3 hydroxyphenylacetic acid transport via diffusion extracellular to periplasm
   3 Hydroxyphenylacetic acid [extracellular space] <=> 3 Hydroxyphenylacetic acid [periplasm]
   Genes: SEED_fig_6666666_304747_peg_3686

2. 4-hydroxy-benzyl alcohol transport via diffusion (extracellular to periplasm)
   4-Hydroxy-benzyl alcohol [extracellular space] <=> 4-Hydroxy-benzyl alcohol [periplasm]
   Genes: SEED_fig_6666666_304747_peg_3899 or SEED_fig_6666666_304747_peg_528

3. N-Acetyl-D-glucosamine transport via diffusion (extracellular to periplasm)
   N-Acetyl-D-glucosamine [extracellular space] <=> N-Acetyl-D-glucosamine [periplasm]

4. Acetate transport via diffusion (extracellular to periplasm)
   Acetate [extracellular space] <=> Acetate [periplasm]
   Genes: SEED_fig_6666666_304747_peg_3899 or SEED_fig_6666666_304747_peg_528

5. Adenine transport via diffusion (extracellular to periplasm)
   Adenine [extracellular space] <=> Adenine [periplasm]

6. L-arabinose transport via diffusion (extracellular to periplasm)
   L-Arabinose [extracellular space] <=> L-Arabinose [periplasm]

7. L-asparagine transport via diffusion (extracellular to periplasm)
   L-Asparagine [extracellular space] <=> L-Asparagine [periplasm]

8. Arsenite transport via diffusion (extracellular to periplasm)
   Arsenite [extracellular space] <=> Arsenite [periplasm]

9. Butanesulfonate transport via diffusion (extracellular to periplasm)
   Butanesulfonate [extracellular space] <=> Butanesulfonate [periplasm]
   Genes: SEED_fig_6666666_304747_peg_3899 or SEED_fig_6666666_304747_peg_528

10. Butyrate transport via diffusion (extracellular to periplasm)
   Butyrate (n-C4:0) [extracellular space] <=> Butyrate (n-C4:0) [periplasm]
   Genes: SEED_fig_6666666_304747_peg_3899 or SEED_fig_6666666_304747_peg_528

11. Calcium (Ca+2) transport via diffusion (extracellular to periplasm), EC 3.6.3.8
   Calcium [extracellular space] <=> Calcium [periplasm]
   Genes: SEED_fig_6666666_304747_peg_3899 or SEED_fig_6666666_304747_peg_528

12. Cadmium (Cd+2) transport via diffusion (extracellular to periplasm)
   Cadmium [extracellular space] <=> Cadmium [periplasm]
   Genes: SEED_fig_6666666_304747_peg_3899 or SEED_fig_6666666_304747_peg_528

13. Choline transport via diffusion (extracellular to periplasm)
   Choline [extracellular space] <=> Choline [periplasm]

14. Cellobiose transport transport via diffusion extracellular to periplasm
   Cellobiose [extracellular space] <=> Cellobiose [periplasm]
   Genes: SEED_fig_6666666_304747_peg_3686

15. Cellobiose transport via permease
   Cellobiose [periplasm] => Cellobiose [cytosol]

16. Chloride (Cl-1) transport via diffusion (extracellular to periplasm)
   Chloride [extracellular space] <=> Chloride [periplasm]
   Genes: SEED_fig_6666666_304747_peg_3899 or SEED_fig_6666666_304747_peg_528

17. Chloramphenicol transport via diffusion (extracellular to periplasm)
   Chloramphenicol [extracellular space] <=> Chloramphenicol [periplasm]

18. CO2 transport via diffusion (extracellular to periplasm)
   CO2 [extracellular space] <=> CO2 [periplasm]
   Genes: SEED_fig_6666666_304747_peg_3899 or SEED_fig_6666666_304747_peg_528

19. Cobalt (Co+2) transport via diffusion (extracellular to periplasm)
   Co2+ [extracellular space] <=> Co2+ [periplasm]
   Genes: SEED_fig_6666666_304747_peg_3899 or SEED_fig_6666666_304747_peg_528

20. Copper (Cu+2) transport via diffusion (extracellular to periplasm)
   Cu2+ [extracellular space] <=> Cu2+ [periplasm]
   Genes: SEED_fig_6666666_304747_peg_3899 or SEED_fig_6666666_304747_peg_528

21. D-arabinose transport via diffusion (extracellular to periplasm)
   D Arabinose [extracellular space] <=> D Arabinose [periplasm]
   Genes: SEED_fig_6666666_304747_peg_3686

22. Decanoate transport via diffusion (extracellular to periplasm)
   Decanoate (n-C10:0) [extracellular space] <=> Decanoate (n-C10:0) [periplasm]

23. Doxorubicin transport via diffusion (extracellular to periplasm)
   Doxorubicin [extracellular space] <=> Doxorubicin [periplasm]

24. Ethanol transport via diffusion (extracellular to periplasm)
   Ethanol [extracellular space] <=> Ethanol [periplasm]
   Genes: SEED_fig_6666666_304747_peg_3899 or SEED_fig_6666666_304747_peg_528

25. Iron (II) transport via diffusion (extracellular to periplasm)
   Fe2+ [extracellular space] <=> Fe2+ [periplasm]
   Genes: SEED_fig_6666666_304747_peg_3899 or SEED_fig_6666666_304747_peg_528

26. Iron (III) transport via diffusion (extracellular to periplasm)
   Fe3+ [extracellular space] <=> Fe3+ [periplasm]
   Genes: SEED_fig_6666666_304747_peg_3899 or SEED_fig_6666666_304747_peg_528

27. Formate transport via diffusion (extracellular to periplasm)
   Formate [extracellular space] <=> Formate [periplasm]
   Genes: SEED_fig_6666666_304747_peg_3899 or SEED_fig_6666666_304747_peg_528

28. L-fucose transport via diffusion (extracellular to periplasm)
   L-Fucose [extracellular space] <=> L-Fucose [periplasm]

29. Fusidic acid transport via diffusion (extracellular to periplasm)
   Fusidic acid [extracellular space] <=> Fusidic acid [periplasm]

30. D-galacturonate transport via diffusion (extracellular to periplasm)
   D-Galacturonate [extracellular space] <=> D-Galacturonate [periplasm]
   Genes: SEED_fig_6666666_304747_peg_3899 or SEED_fig_6666666_304747_peg_528

31. D-glucuronat transport via diffusion (extracellular to periplasm)
   D-Glucuronate [extracellular space] <=> D-Glucuronate [periplasm]
   Genes: SEED_fig_6666666_304747_peg_3899 or SEED_fig_6666666_304747_peg_528

32. L-glutamine transport via diffusion (extracellular to periplasm)
   L-Glutamine [extracellular space] <=> L-Glutamine [periplasm]

33. Glycerol-2-phosphate transport via diffusion (extracellular to periplasm)
   Glycerol 2-phosphate [extracellular space] <=> Glycerol 2-phosphate [periplasm]

34. Glycerol transport via diffusion (extracellular to periplasm)
   Glycerol [extracellular space] <=> Glycerol [periplasm]
   Genes: SEED_fig_6666666_304747_peg_3899 or SEED_fig_6666666_304747_peg_528

35. H2O transport via diffusion (extracellular to periplasm)
   H2O [extracellular space] <=> H2O [periplasm]
   Genes: SEED_fig_6666666_304747_peg_3899 or SEED_fig_6666666_304747_peg_528 (can also be spontaneous)

36. Hydrogen transport via diffusion (extracellular to periplasm)
   H2 [extracellular space] <=> H2 [periplasm]
   Genes: SEED_fig_6666666_304747_peg_3899 or SEED_fig_6666666_304747_peg_528

37. 3-hydroxycinnamic acid transport via diffusion (extracellular to periplasm)
   3-hydroxycinnamic acid [extracellular space] <=> 3-hydroxycinnamic acid [periplasm]

38. L-histidine transport via diffusion (extracellular to periplasm)
   L-Histidine [extracellular space] <=> L-Histidine [periplasm]

39. Proton transport via diffusion (extracellular to periplasm)
   H+ [extracellular space] <=> H+ [periplasm]
   Genes: SEED_fig_6666666_304747_peg_3899 or SEED_fig_6666666_304747_peg_528

40. Hexanoate transport via diffusion (extracellular to periplasm)
   Hexanoate (n-C6:0) [extracellular space] <=> Hexanoate (n-C6:0) [periplasm]

41. Hypoxanthine transport via diffusion (extracellular to periplasm)
   Hypoxanthine [extracellular space] <=> Hypoxanthine [periplasm]
   Genes: SEED_fig_6666666_304747_peg_3899 or SEED_fig_6666666_304747_peg_528

42. L-isoleucine transport via diffusion (extracellular to periplasm)
   L-Isoleucine [extracellular space] <=> L-Isoleucine [periplasm]
   Genes: SEED_fig_6666666_304747_peg_3899 or SEED_fig_6666666_304747_peg_528

43. Inositol transport via diffusion (extracellular to periplasm)
   Myo-Inositol [extracellular space] <=> Myo-Inositol [periplasm]

44. Potassium transport via diffusion (extracellular to periplasm)
   Potassium [extracellular space] <=> Potassium [periplasm]
   Genes: SEED_fig_6666666_304747_peg_3899 or SEED_fig_6666666_304747_peg_528

45. L-alanyl-D-glutamate transport via diffusion (extracellular to periplasm)
   L-alanine-D-glutamate [extracellular space] <=> L-alanine-D-glutamate [periplasm]

46. L-leucine transport via diffusion (extracellular to periplasm)
   L-Leucine [extracellular space] <=> L-Leucine [periplasm]
   Genes: SEED_fig_6666666_304747_peg_3899 or SEED_fig_6666666_304747_peg_528

47. L-lysine transport via diffusion (extracellular to periplasm)
   L-Lysine [extracellular space] <=> L-Lysine [periplasm]
   Genes: SEED_fig_6666666_304747_peg_3899 or SEED_fig_6666666_304747_peg_528

48. Methanol transport via diffusion (extracellular to periplasm)
   Methanol [extracellular space] <=> Methanol [periplasm]
   Genes: SEED_fig_6666666_304747_peg_3899 or SEED_fig_6666666_304747_peg_528

49. Magnesium (Mg+2) transport via diffusion (extracellular to periplasm)
   Magnesium [extracellular space] <=> Magnesium [periplasm]
   Genes: SEED_fig_6666666_304747_peg_3899 or SEED_fig_6666666_304747_peg_528

50. Minocycline transport via diffusion (extracellular to periplasm)
   Minocycline [extracellular space] <=> Minocycline [periplasm]

51. Manganese (Mn+2) transport via diffusion (extracellular to periplasm)
   Mn2+ [extracellular space] <=> Mn2+ [periplasm]
   Genes: SEED_fig_6666666_304747_peg_3899 or SEED_fig_6666666_304747_peg_528

52. Molybdate transport via diffusion (extracellular to periplasm)
   Molybdate [extracellular space] <=> Molybdate [periplasm]
   Genes: SEED_fig_6666666_304747_peg_3899 or SEED_fig_6666666_304747_peg_528

53. Sodium transport via diffusion (extracellular to periplasm)
   Sodium [extracellular space] <=> Sodium [periplasm]
   Genes: SEED_fig_6666666_304747_peg_3899 or SEED_fig_6666666_304747_peg_528

54. Ammonia transport via diffusion (extracellular to periplasm)
   Ammonium [extracellular space] <=> Ammonium [periplasm]
   Genes: SEED_fig_6666666_304747_peg_3899 or SEED_fig_6666666_304747_peg_528 (can also be spontaneous)

55. Nickel transport via diffusion (extracellular to periplasm)
   Nickel [extracellular space] <=> Nickel [periplasm]
   Genes: SEED_fig_6666666_304747_peg_3899 or SEED_fig_6666666_304747_peg_528

56. Nitrite transport via diffusion (extracellular to periplasm)
   Nitrite [extracellular space] <=> Nitrite [periplasm]
   Genes: SEED_fig_6666666_304747_peg_3899 or SEED_fig_6666666_304747_peg_528

57. Nitrate transport via diffusion (extracellular to periplasm)
   Nitrate [extracellular space] <=> Nitrate [periplasm]
   Genes: SEED_fig_6666666_304747_peg_3899 or SEED_fig_6666666_304747_peg_528

58. Octanoate transport via diffusion (extracellular to periplasm)
   Octanoate (n-C8:0) [extracellular space] <=> Octanoate (n-C8:0) [periplasm]

59. Ornithine transport via diffusion (extracellular to periplasm)
   Ornithine [extracellular space] <=> Ornithine [periplasm]

60. Phosphate transport via diffusion (extracellular to periplasm)
   Phosphate [extracellular space] <=> Phosphate [periplasm]
   Genes: SEED_fig_6666666_304747_peg_3899 or SEED_fig_6666666_304747_peg_528

61. Propionate transport via diffusion
   Propionate (n-C3:0) [extracellular space] <=> Propionate (n-C3:0) [periplasm]
   Genes: SEED_fig_6666666_304747_peg_3899 or SEED_fig_6666666_304747_peg_528

62. L-Prolinylglycine transport via diffusion (extracellular to periplasm)
   L-Prolinylglycine [extracellular space] <=> L-Prolinylglycine [periplasm]

63. Pyruvate transport via diffusion (extracellular to periplasm)
   Pyruvate [extracellular space] <=> Pyruvate [periplasm]
   Genes: SEED_fig_6666666_304747_peg_3899 or SEED_fig_6666666_304747_peg_528

64. Raffinose transport transport via diffusion extracellular to periplasm
   Raffinose [extracellular space] <=> Raffinose [periplasm]
   Genes: SEED_fig_6666666_304747_peg_3686

65. Ribose transport via diffusion (extracellular to periplasm)
   D-Ribose [extracellular space] <=> D-Ribose [periplasm]

66. Sulfite transport via diffusion (extracellular to periplasm)
   Sulfite [extracellular space] <=> Sulfite [periplasm]
   Genes: SEED_fig_6666666_304747_peg_3899 or SEED_fig_6666666_304747_peg_528

67. Sulfate transport via diffusion (extracellular to periplasm)
   Sulfate [extracellular space] <=> Sulfate [periplasm]
   Genes: SEED_fig_6666666_304747_peg_3899 or SEED_fig_6666666_304747_peg_528

68. Sucrose transport transport via diffusion (extracellular to periplasm)
   Sucrose [extracellular space] <=> Sucrose [periplasm]

69. Sucrose transport via permease
   Sucrose [periplasm] => Sucrose [cytosol]
   Genes: SEED_fig_6666666_304747_peg_329

70. Taurine transport via diffusion (extracellular to periplasm)
   Taurine [extracellular space] <=> Taurine [periplasm]
   Genes: SEED_fig_6666666_304747_peg_3899 or SEED_fig_6666666_304747_peg_528

71. Trehalose transport via diffusion (extracellular to periplasm)
   Trehalose [extracellular space] <=> Trehalose [periplasm]

72. Thiosulfate transport via diffusion (extracellular to periplasm)
   Thiosulfate [extracellular space] <=> Thiosulfate [periplasm]
   Genes: SEED_fig_6666666_304747_peg_3899 or SEED_fig_6666666_304747_peg_528

73. Tetracycline transport via diffusion (extracellular to periplasm)
   Tetracycline [extracellular space] <=> Tetracycline [periplasm]

74. L-valine transport via diffusion (extracellular to periplasm)
   L-Valine [extracellular space] <=> L-Valine [periplasm]
   Genes: SEED_fig_6666666_304747_peg_3899 or SEED_fig_6666666_304747_peg_528

75. D-xylose transport via diffusion (extracellular to periplasm)
   D-Xylose [extracellular space] <=> D-Xylose [periplasm]

76. Zinc (Zn+2) transport via diffusion (extracellular to periplasm)
   Zinc [extracellular space] <=> Zinc [periplasm]
   Genes: SEED_fig_6666666_304747_peg_3899 or SEED_fig_6666666_304747_peg_528

Genes: SEED_fig_6666666_304747_peg_3686, SEED_fig_6666666_304747_peg_3899, SEED_fig_6666666_304747_peg_528, SEED_fig_6666666_304747_peg_329